Cardiolipin Biosynthesis CL(16:0/20:5(5Z,8Z,11Z,14Z,17Z)/18:1(9Z)/20:3(11Z,14Z,17Z)) (SMP0207611)

Organism: Homo sapiens
Category: Metabolite Pathway / Metabolic

Description
Cardiolipin (CL) is an important component of the inner mitochondrial membrane where it constitutes about 20% of the total lipid composition. It is essential for the optimal function of numerous enzymes that are involved in mitochondrial energy metabolism (Wikipedia). Cardiolipin biosynthesis occurs mainly in the mitochondria, but there also exists an alternative synthesis route for CDP-diacylglycerol that takes place in the endoplasmic reticulum. This second route may supplement this pathway. All membrane-localized enzymes are coloured dark green in the image. First, dihydroxyacetone phosphate (or glycerone phosphate) from glycolysis is used by the cytosolic enzyme glycerol-3-phosphate dehydrogenase [NAD(+)] to synthesize sn-glycerol 3-phosphate. Second, the mitochondrial outer membrane enzyme glycerol-3-phosphate acyltransferase esterifies an acyl-group to the sn-1 position of sn-glycerol 3-phosphate to form 1-acyl-sn-glycerol 3-phosphate (lysophosphatidic acid or LPA). Third, the enzyme 1-acyl-sn-glycerol-3-phosphate acyltransferase converts LPA into phosphatidic acid (PA or 1,2-diacyl-sn-glycerol 3-phosphate) by esterifying an acyl-group to the sn-2 position of the glycerol backbone. PA is then transferred to the inner mitochondrial membrane to continue cardiolipin synthesis. Fourth, magnesium-dependent phosphatidate cytidylyltransferase catalyzes the conversion of PA into CDP-diacylglycerol. Fifth, CDP-diacylglycerol--glycerol-3-phosphate 3-phosphatidyltransferase synthesizes phosphatidylglycerophosphate (PGP). Sixth, phosphatidylglycerophosphatase and protein-tyrosine phosphatase dephosphorylates PGP to form phosphatidylglycerol (PG). Last, cardiolipin synthase catalyzes the synthesis of cardiolipin by transferring a phosphatidyl group from a second CDP-diacylglycerol to PG. It requires a divalent metal cation cofactor.

Proteins
Glycerol-3-phosphate dehydrogenase [NAD(+)], cytoplasmic (GPD1, P21695); 1-Acyl-sn-glycerol-3-phosphate acyltransferase epsilon (AGPAT5, Q9NUQ2); Phosphatidate cytidylyltransferase 2 (CDS2, O95674); CDP-diacylglycerol--glycerol-3-phosphate 3-phosphatidyltransferase, mitochondrial (PGS1, Q32NB8); Phosphatidylglycerophosphatase and protein-tyrosine phosphatase 1 (PTPMT1, Q8WUK0); Cardiolipin synthase (CRLS1, Q9UJA2); Glycerol-3-phosphate acyltransferase

Genes in the diagram
GPAM

Metabolites
CDP-DG(16:0/20:5(5Z,8Z,11Z,14Z,17Z)); Coenzyme A; Cytidine monophosphate; Cytidine triphosphate; Dihydroxyacetone phosphate; Eicosapentaenoyl-CoA; Glycerol 3-phosphate; Hydrogen Ion; LysoPA(16:0/0:0); NAD; NADH; PA(16:0/20:5(5Z,8Z,11Z,14Z,17Z)); PG(16:0/16:0); PGP(16:0/20:5(5Z,8Z,11Z,14Z,17Z)); Phosphate; Pyrophosphate; Water

Reactions among these elements
1. Dihydroxyacetone phosphate + NADH => Glycerol 3-phosphate + NAD; catalysed by Glycerol-3-phosphate dehydrogenase [NAD(+)], cytoplasmic (GPD1)
2. CDP-DG(16:0/20:5(5Z,8Z,11Z,14Z,17Z)) + Glycerol 3-phosphate => PGP(16:0/20:5(5Z,8Z,11Z,14Z,17Z)) + Cytidine monophosphate; catalysed by CDP-diacylglycerol--glycerol-3-phosphate 3-phosphatidyltransferase, mitochondrial
3. LysoPA(16:0/0:0) + Eicosapentaenoyl-CoA => Coenzyme A + PA(16:0/20:5(5Z,8Z,11Z,14Z,17Z)); catalysed by 1-Acyl-sn-glycerol-3-phosphate acyltransferase epsilon

References
PMID 16678169, PMID 21173190, PMID 22409430, PMID 18238778, PMID 24549054, PMID 7772607, PMID 14702039, PMID 17974005